IAI1 (PaulineGHG/aucomana): pederin biosynthesis
Organism: an organism or community that the file does not name
3 reactions and 2 genes.

reaction | equation | compartment | EC | gene rule | PMID
malonyl-CoA-[acyl-carrier-protein] transacylase | malonyl-CoA + a holo [PedD acyl-carrier protein] -> coenzyme A + a malonyl-[PedD acyl-carrier protein] | cytosol | - | ECIAI1_1127 | -
malonyl-CoA-[acyl-carrier-protein] transacylase | malonyl-CoA + a holo [PedN acyl-carrier protein] -> coenzyme A + a malonyl[PedN acyl-carrier protein] | cytosol | - | ECIAI1_1127 | -
RXN-20499 | a malonyl[PedN acyl-carrier protein] + H+ -> an acetyl-[PedN acyl-carrier protein] + CO2 | cytosol | - | ECIAI1_2400 | -